One subsystem of Path2Models BMID000000141620, a genome-scale metabolic model of Streptococcus equi subsp. zooepidemicus: 1 reaction and 1 gene.
The model assigns no subsystems; reactions are grouped by the KEGG pathway of their KEGG reaction, so a group may be only a fragment of its pathway. Arrows are two-way because the pipeline did not curate directions.

- H2O + cis-beta-D-glucosyl-2-hydroxycinnamate <-> cis-2-coumarate + D-glucopyranose in the intracellular. beta-D-Glucosyl-2-coumarinate glucohydrolase (EC 3.2.1.21), encoded by SZO_04500.

Subsystem: Phenylpropanoid biosynthesis